One subsystem of AGORA2 Staphylococcus aureus M0235, a genome-scale metabolic model of Staphylococcus aureus M0235, version 2.01: 17 reactions and 16 genes.

1. ATP phosphoribosyltransferase, EC 2.4.2.17
   ATP + 5-Phospho-alpha-D-ribose 1-diphosphate => Diphosphate + 1-(5-Phosphoribosyl)-ATP  (cytosol)
   Genes: 1158517.3.513_2.peg
   MetaNetX MNXR68424

2. phosphoribosyl-ATP pyrophosphatase, EC 3.6.1.31
   H2O + 1-(5-Phosphoribosyl)-ATP => H+ + Diphosphate + 1-(5-Phosphoribosyl)-AMP  (cytosol)
   Genes: 1158517.3.505_5_4.peg
   MetaNetX MNXR4426

3. phosphoribosyl-AMP cyclohydrolase, EC 3.5.4.19
   H2O + 1-(5-Phosphoribosyl)-AMP => 1-(5-Phosphoribosyl)-5-[(5-phosphoribosylamino)methylideneamino]imidazole-4-carboxamide  (cytosol)
   Genes: 1158517.3.505_5_4.peg
   MetaNetX MNXR4424

4. 1-(5-phosphoribosyl)-5-[(5-phosphoribosylamino)methylideneamino)imidazole-4-carboxamide isomerase, EC 5.3.1.16
   1-(5-Phosphoribosyl)-5-[(5-phosphoribosylamino)methylideneamino]imidazole-4-carboxamide <=> 5-[(5-phospho-1-deoxyribulos-1-ylamino)methylideneamino]-1-(5-phosphoribosyl)imidazole-4-carboxamide  (cytosol)
   Genes: 1158517.3.507_6.peg
   MetaNetX MNXR4439

5. Imidazole-glycerol-3-phosphate synthase, EC 2.4.2.-
   L-glutamine + 5-[(5-phospho-1-deoxyribulos-1-ylamino)methylideneamino]-1-(5-phosphoribosyl)imidazole-4-carboxamide => 5-Amino-1-(5-Phospho-D-ribosyl)imidazole-4-carboxamide + D-erythro-1-(Imidazol-4-yl)glycerol 3-phosphate + L-glutamate + H+  (cytosol)
   Genes: 1158517.3.508_7.peg
   MetaNetX MNXR31741

6. imidazoleglycerol-phosphate dehydratase, EC 4.2.1.19
   D-erythro-1-(Imidazol-4-yl)glycerol 3-phosphate => H2O + 3-(Imidazol-4-yl)-2-oxopropyl phosphate  (cytosol)
   Genes: 1158517.3.509_8.peg
   MetaNetX MNXR3090

7. Histidinol-phosphate aminotransferase (EC 2.6.1.9)
   2-Oxoglutarate + L-Histidinol phosphate <=> L-glutamate + 3-(Imidazol-4-yl)-2-oxopropyl phosphate  (cytosol)
   Genes: UGI_RS10140 and UGI_RS06530
   MetaNetX MNXR31722

8. histidinol-phosphatase, EC 3.1.3.15
   H2O + L-Histidinol phosphate => L-Histidinol + phosphate  (cytosol)
   MetaNetX MNXR2969

9. histidinol dehydrogenase, EC 1.1.1.23
   H2O + L-Histidinol + 2 NAD+ => 3 H+ + L-histidine + 2 NADH  (cytosol)
   Genes: 1158517.3.511_15.peg
   MetaNetX MNXR2968

10. Histidase, EC 4.3.1.3
   L-histidine => Ammonium + Urocanate  (cytosol)
   Genes: UGI_RS06745
   MetaNetX MNXR83116

11. Urocanase, EC 4.2.1.49
   H2O + Urocanate => 4-Imidazolone-5-propanoate  (cytosol)
   Genes: UGI_RS04820
   KEGG R02914; MetaNetX MNXR105150

12. Imidazolonepropionase, EC 3.5.2.7
   4-Imidazolone-5-propanoate + H2O => N-Formimidoyl-L-glutamate + H+  (cytosol)
   Genes: UGI_RS04815
   Rhea 23663; KEGG R02288; MetaNetX MNXR100896

13. formimidoylglutamase, EC 3.5.3.8
   N-Formimidoyl-L-glutamate + H2O + H+ => Formamide + L-glutamate  (cytosol)
   Genes: UGI_RS04835
   MetaNetX MNXR33152

14. L-histidinol:NAD+ oxidoreductase
   L-Histidinol + NAD+ <=> H+ + L-Histidinal + NADH  (cytosol)
   Genes: UGI_RS06535
   MetaNetX MNXR58251

15. L-histidinal:NAD+ oxidoreductase
   H2O + L-Histidinal + NAD+ => 2 H+ + L-histidine + NADH  (cytosol)
   Genes: UGI_RS06535
   MetaNetX MNXR59227

16. Imidazole Acetaldeyde Dehydrogenase, EC 1.2.1.3
   H2O + imidazole-4-acetaldehyde + NAD+ => 2 H+ + imidazol-4-ylacetate + NADH  (cytosol)
   Genes: UGI_RS16970 or UGI_RS16085
   Rhea 31062; KEGG R04065; MetaNetX MNXR95745

17. iad[c] amidohydrolase, EC 3.5.1.4
   H2O + Indole-3-acetamide => indole-3-acetate + Ammonium  (cytosol)
   Genes: UGI_RS16520
   MetaNetX MNXR81679

Genes: 1158517.3.513_2.peg, UGI_RS04835, UGI_RS06745, 1158517.3.511_15.peg, UGI_RS06535, UGI_RS10140, UGI_RS06530, 1158517.3.508_7.peg, 1158517.3.509_8.peg, UGI_RS16970, UGI_RS16085, UGI_RS16520, UGI_RS04815, 1158517.3.505_5_4.peg, 1158517.3.507_6.peg, UGI_RS04820

Subsystem: Histidine metabolism